OGalacModel (HelgeMonsson/MasterThesis), a genome-scale metabolic model of Escherichia coli str. K-12 substr. MG1655: subsystems with one or two reactions
The model file names no subsystems; reactions are grouped by the subsystem or pathway that their identifiers have in BiGG, VMH, KEGG or MetaCyc, so a group may be only a fragment of its pathway.

- CoA + 3-Oxoadipyl-CoA -> Acetyl-CoA + Succinyl-CoA in the cytosol. 3-oxoadipyl-CoA thiolase (EC 2.3.1.16, 2.3.1.174), encoded by paaJ.
Subsystem: Benzoate degradation

- Trans-Aconitate <-> Cis-Aconitate in the cytosol. Aconitate isomerase (spontaneous) (EC 5.3.3.7), spontaneous (no gene).
- Trans-Aconitate + S-Adenosyl-L-methionine -> E-3-carboxy-2-pentenedioate 6-methyl ester + S-Adenosyl-L-homocysteine in the cytosol. Trans-aconitate methyltransferase (EC 2.1.1.144), encoded by tam.
Subsystem: Alternate Carbon

- FMN + H2O -> Phosphate + Riboflavin in the cytosol. Acid phosphatase (FMN) (EC 3.1.3.102, 3.1.3.2), encoded by yigB or cof or ybjI.
Subsystem: Riboflavin metabolism

- Betaine aldehyde + H2O + NAD+ -> Glycine betaine + 2 H+ + NADH in the cytosol. Betaine-aldehyde dehydrogenase (EC 1.2.1.8), encoded by betB.
Subsystem: Glycine, serine and threonine metabolism

- Betaine aldehyde + H2O + NADP+ -> Glycine betaine + 2 H+ + NADPH in the cytosol. Betaine-aldehyde dehydrogenase (EC 1.2.1.8), encoded by betB.
Subsystem: Alternate Carbon and Nitrogen source, Amines and Polyamines Metabolism

- 2 Hydrogen peroxide -> 2 H2O + O2 in the cytosol. Catalase (EC 1.11.1.21, 1.11.1.6), encoded by katE or katG.
- 2 H+ + 2 Superoxide anion -> Hydrogen peroxide + O2 in the cytosol. Superoxide dismutase (EC 1.15.1.1), encoded by sodA or sodB.
Subsystem: ROS Detoxification

- Choline + NAD+ -> Betaine aldehyde + H+ + NADH in the cytosol. Choline dehydrogenase (EC 1.1.1, 1.1.1.1), encoded by betA.
Subsystem: Other Amino Acid Metabolism

- Hydrogen cyanide + Thiosulfate -> H+ + Sulfite + Thiocyanate in the cytosol. Cyanide sulfurtransferase (EC 2.8.1.1), encoded by glpE or ygaP or sseA.
Subsystem: Sulfite metabolism

- Periplasmic protein disulfide isomerase I (reduced) [periplasm] + Ubiquinone-8 [cytosol] -> Periplasmic protein disulfide isomerase I (oxidized) [periplasm] + Ubiquinol-8 [cytosol]. DsbA protein reoxidation reaction (aerobic), encoded by dsbB and dsbA.
- Periplasmic protein disulfide isomerase I (reduced) [periplasm] + Menaquinone 8 [cytosol] -> Periplasmic protein disulfide isomerase I (oxidized) [periplasm] + Menaquinol 8 [cytosol]. DsbA protein reoxidation reaction (anaerobic), encoded by dsbB and dsbA.
Subsystem: Transport

- 2 Flavodoxin semi oxidized + NADPH -> 2 Flavodoxin reduced + H+ + NADP+ in the cytosol. Flavodoxin reductase (NADPH), encoded by (fpr and fldB) or (fpr and fldA).
Subsystem: Iron uptake and metabolism

- 2 Reduced glutathione + Hydrogen peroxide -> Oxidized glutathione + 2 H2O in the cytosol. Glutathione peridoxase (EC 1.11.1.9), encoded by btuE.
Subsystem: Glutathione metabolism

- CO2 + H2O <-> H+ + Bicarbonate in the cytosol. HCO3 equilibration reaction (EC 4.2.1.1), encoded by can or cynT.
Subsystem: Butanoate metabolism

- ATP + H2O + Selenide -> AMP + Phosphate + Selenophosphate in the cytosol. Selenophosphate synthase (EC 2.7.9.3), encoded by selD.
Subsystem: Selenoamino acid metabolism

- Hydrogen peroxide + Reduced thioredoxin -> 2 H2O + Oxidized thioredoxin in the cytosol. Hydrogen peroxide reductase (thioredoxin) (EC 1.11.1.15, 1.11.1.16), encoded by (trxA and bcp) or btuE or (trxC and bcp).
Subsystem: Cofactor and Prosthetic Group Metabolism

- 2 H2O + O2 + Urate -> Allantoin + CO2 + Hydrogen peroxide in the cytosol. Uricase (EC 1.7.3.3), no gene assigned.
Subsystem: Nucleotides and nucleic acids